One subsystem of AGORA2 Staphylococcus aureus M1198, a genome-scale metabolic model of Staphylococcus aureus M1198, version 2.01: 22 reactions and 27 genes.

1. aldehyde dehydrogenase (aminoacetaldehyde, nad[c]), EC 1.2.1.3
   Aminoacetaldehyde + H2O + NAD+ <-> Glycine + 2 H+ + NADH  (cytosol)
   Genes: U73_RS09445 or U73_RS10365

2. acetoin dehydrogenase, EC 1.1.1.5
   (R)-Acetoin + NAD+ -> Diacetyl + H+ + NADH  (cytosol)
   Genes: U73_RS18095 or U73_RS13850

3. 2-Oxogluterate synthase, EC 1.2.4.2, 1.8.1.4, 2.3.1.61
   CO2 + NADH + Succinyl-CoA -> 2-Oxoglutarate + CoA + NAD+  (cytosol)
   Genes: U73_RS06565 or U73_RS06560

4. alcohol dehydrogenase (glycerol), EC 1.1.1.1
   D-Glyceraldehyde + H+ + NADH <-> Glycerol + NAD+  (cytosol)
   Genes: U73_RS16150 or U73_RS13960

5. Dihydroxyacetone phosphotransferase, EC 2.7.1.121
   glycerone + Phosphoenolpyruvate -> Dihydroxyacetone phosphate + Pyruvate  (cytosol)
   Genes: U73_RS16375 or U73_RS16375 or U73_RS16370 or U73_RS16365

6. D-Lactate Dehydrogenase, EC 1.1.1.28
   D-lactate + NAD+ <-> H+ + NADH + Pyruvate  (cytosol)
   Genes: U73_RS12335 or U73_RS12515

7. pyruvate formate lyase, EC 2.3.1.54
   CoA + Pyruvate -> Acetyl-CoA + Formate  (cytosol)
   Genes: U73_RS14340 or U73_RS14345

8. acetaldehyde dehydrogenase (acetylating), EC 1.2.1.10
   Acetaldehyde + CoA + NAD+ <-> Acetyl-CoA + H+ + NADH  (cytosol)
   Genes: U73_RS13960

9. Acetyl-CoA:carbon-dioxide ligase (ADP-forming), EC 6.4.1.2
   Acetyl-CoA + Carboxybiotin-carboxyl-carrier protein -> Holocarboxylase (biotin covalent bound to Lys residue of apoC) + Malonyl-CoA  (cytosol)
   Genes: U73_RS07940 and U73_RS07935

10. phosphotransacetylase, EC 2.3.1.8
   Acetyl-CoA + phosphate <-> Acetyl phosphate + CoA  (cytosol)
   Genes: U73_RS16065

11. acetate kinase, EC 2.7.2.1
   Acetate + ATP <-> Acetyl phosphate + ADP  (cytosol)
   Genes: U73_RS07990

12. acylphosphatase (2), EC 3.6.1.7
   Acetyl phosphate + H2O -> Acetate + H+ + phosphate  (cytosol)
   Genes: U73_RS06520

13. pyruvate oxidase, EC 1.2.2.2
   H2O + Pyruvate + Ubiquinone-8 -> Acetate + CO2 + Ubiquinol-8  (cytosol)
   Genes: U73_RS12415 or U73_RS12415

14. pyruvate decarboxylase, EC 4.1.1.1
   H+ + Pyruvate -> Acetaldehyde + CO2  (cytosol)
   Genes: U73_RS14155

15. Hydroxyacylglutathione Hydrolase, EC 3.1.2.6
   H2O + (R)-S-lactoylglutathionate(1-) -> Reduced glutathione + H+ + D-lactate  (cytosol)
   Genes: U73_RS07195

16. D-Lactate dehydrogenase irreversible, EC 1.1.2.4, 1.1.2.5
   2 Ferricytochrome c + D-lactate -> 2 Ferrocytochrome C + 2 H+ + Pyruvate  (cytosol)
   Genes: U73_RS12335 or U73_RS12515

17. D-lactate dehydrogenase, EC 1.1.2.4
   D-lactate + Ubiquinone-8 -> Pyruvate + Ubiquinol-8  (cytosol)
   Genes: U73_RS12515 or U73_RS12335

18. Lactaldehyde Dehydrogenase, EC 1.2.1.22
   H2O + (S)-lactaldehyde + NAD+ -> 2 H+ + L-lactate + NADH  (cytosol)
   Genes: U73_RS14055

19. L-Lactate dehydrogenase, irreversible
   2 Ferricytochrome c + L-lactate -> 2 Ferrocytochrome C + 2 H+ + Pyruvate  (cytosol)
   Genes: U73_RS14415 or U73_RS12730

20. L-Lactate dehydrogenase (ubiquinone), EC 1.1.2.3
   L-lactate + Ubiquinone-8 -> Pyruvate + Ubiquinol-8  (cytosol)
   Genes: U73_RS14415 or U73_RS12730

21. L-Lactate dehydrogenase (menaquinone), EC 1.1.2.3
   L-lactate + Menaquinone 8 -> Menaquinol 8 + Pyruvate  (cytosol)
   Genes: U73_RS12730 or U73_RS14415

22. Malic Enzyme (NADP), EC 1.1.1.40
   L-malate + NADP+ -> CO2 + NADPH + Pyruvate  (cytosol)
   Genes: U73_RS07945

Subsystem: Pyruvate metabolism